One subsystem of GCA_001729785.1 (dienerlab/2026_strain_course), a genome-scale metabolic model of an organism or community that the file does not name: 4 reactions and 12 genes.

- Choline + Pyrroloquinoline-quinone -> Betaine aldehyde + PQQH2 in the cytosol. Choline:(PQQ) 1-oxidoreductase (EC 1.1.99.1), encoded by CP017183_1_1104.
- H2O + Betaine aldehyde + NAD -> 2 H+ + NADH + BET in the cytosol. p-cumic alcohol:NAD+ oxidoreductase (EC 1.2.1.8), encoded by CP017183_1_1104 or CP017183_1_1105 or CP017183_1_2023 or CP017183_1_2067 or CP017183_1_2127 or CP017183_1_2278 or CP017183_1_3573 or CP017183_1_3857 or CP017183_1_4143 or CP017183_1_558 or CP017183_1_567 or CP017183_1_582.
- H2O + Betaine aldehyde + NADP <-> 2 H+ + NADPH + BET in the cytosol. p-Cumic alcohol:NADP+ oxidoreductase (EC 1.2.1.8), encoded by CP017183_1_1104 or CP017183_1_1105 or CP017183_1_2023 or CP017183_1_2067 or CP017183_1_2127 or CP017183_1_2278 or CP017183_1_3573 or CP017183_1_3857 or CP017183_1_4143 or CP017183_1_558 or CP017183_1_567 or CP017183_1_582.
- H2O + Betaine aldehyde + Pyrroloquinoline-quinone -> H+ + PQQH2 + BET in the cytosol. Choline 1-oxidoreductase (EC 1.1.99.1), encoded by CP017183_1_1104.

Subsystem: choline degradation I